AGORA2 Enterococcus faecium CRL1879: Exchange/demand reaction
Organism: Enterococcus faecium CRL1879
163 reactions and 104 genes.

reaction | equation | compartment | EC | gene rule | PMID
DM_atp_c_: Demand for ATP, Cytosolic | ATP + H2O => ADP + H+ + phosphate | cytosol | - | - | -
dreplication: DNA replication | => DNA replication | cytosol | - | I131_05280 and I131_06800 and I131_09850 and I131_02245 and unknown gene and I131_05320 and unknown genes and I131_06820 and (I131_07880 or I131_10560) and I131_05315 and I131_02895 and (I131_03930 or I131_06790) and I131_05395 and I131_12615 and I131_09800 and unknown gene and I131_09845 and I131_09150 and I131_00790 and I131_06805 and I131_09145 and I131_00765 | -
pbiosynthesis: Protein biosynthesis | => Protein biosynthesis | cytosol | - | I131_13055 and I131_02235 and I131_06785 and I131_13010 and I131_02615 and (I131_10745 or I131_04345) and I131_09160 and I131_13040 and I131_10920 and I131_09000 and I131_11495 and I131_09155 and I131_04395 and I131_13035 and I131_12970 and I131_08995 and I131_06795 and I131_13020 and I131_13115 and I131_02130 and unknown gene and I131_10105 and I131_02105 and I131_14605 and I131_13060 and I131_13045 and I131_04175 and I131_00630 and unknown gene and I131_12370 and I131_08055 and I131_RS0115135 and I131_10165 and I131_09165 and I131_02405 and I131_13005 and I131_13110 and I131_11170 and I131_11870 and I131_05850 and I131_12975 and I131_12995 and I131_13080 and I131_11895 and unknown gene and (I131_05740 or I131_13025) and I131_13015 and I131_13050 and I131_06830 and I131_12955 and I131_12895 and I131_13075 and I131_14190 and unknown gene and I131_13085 and I131_12375 and I131_02610 and I131_12965 and I131_04385 and I131_11125 and I131_06775 and I131_13070 and I131_14725 and unknown genes and I131_02890 and I131_13030 and I131_00640 and I131_04170 and I131_13095 and I131_10600 and I131_13065 and unknown gene and I131_13000 and I131_13090 and I131_00455 and I131_04390 | -
rtranscription: RNA transcription | => RNA transcription | cytosol | - | I131_12845 and I131_04545 and (I131_07800 or I131_02695 or I131_03570) and unknown gene and I131_05285 and unknown gene and I131_12960 and I131_04550 and I131_11890 and I131_06835 and unknown genes and I131_10550 | -
Boundary reactions, cytosol, leaves the system: 2-(Hydroxymethyl)phenol; 4-Hydroxy-benzyl alcohol; 5-deoxyribose; Hydroquinone; Sodium; teichuronic acid (GlcA + GalNac, 45 repeating unit).
Boundary reactions, cytosol, both ways: 4,5-dihydroxy-2,3-pentanedione; Produced biomass; Peptidoglycan polymer (n-1 subunits).
Boundary reactions, extracellular space, both ways: 1,2-Diacyl-sn-glycerol (dioctadecanoyl, n-C18:0); 1,5-Diaminopentane; 2-Oxobutanoate; L-dopa; 4-Aminobutanoate; 4-Amino-5-hydroxymethyl-2-methylpyrimidine; 7-Aminoclonazepam; chenodeoxycholate; Acetate; Acetaldehyde; N-acetyl-D-glucosamine; (R)-Acetoin; Adenosine; Adenosylcobalamin; D-alanine; L-alanine; L-alanyl-L-aspartate; L-alanyl-L-glutamine; L-alanyl-L-glutamate; L-alanylglycine; L-alanyl-L-histidine; L-alanyl-L-leucine; L-alanyl-L-threonine; 7-Amino Nitrozepam; L-arabinose; Arabinotriose; Arbutin; L-arginine; Arsenobetaine; Biotin; calcium(2+); Cadmium; cellobiose; L-cysteinylglycine; Chloramphenicol; Choline; Cholate; Choline sulfate; Chloride; Carbon dioxide; Co2+; L-Carnitine; crotonobetaine; Cu2+; Clonazepam; Gemcitabine; 2,2-Difluorodeoxyuridine; glycochenodeoxycholate; 1,4-Dihydroxy-2-naphthoate; Dopamine; 2-deoxy-D-ribose; Ethanol; Fe2+; Fe3+; Ferrichrome; Folate; Formate; D-Fructose; Fumarate; D-Galactose; galactitol; D-Glucosamine; gamma-butyrobetaine; glycocholate; D-glucose; L-glutamine; L-glutamate; Glycine; Glycyl-L-asparagine; Glycyl-L-aspartate; glycine betaine; Glycerol; Gly-Cys; Glycyl-L-glutamine; Glycyl-L-glutamate; Glycylleucine; Glycyl-L-methionine; Glycylphenylalanine; Glycylproline; Glycyl-L-tyrosine; proton; Water; Hg2+; L-histidine; Hypoxanthine; L-isoleucine; potassium; Kestose (2 fru, 1 glc inulin-type fructo-oligosaccharide); Kestopentaose (4 fru, 1 glc inulin-type fructo-oligosaccharide); Kestotetraose (3 fru, 1 glc inulin-type fructo-oligosaccharide); D-lactate; L-lactate; Lactulose; Lactose; L-leucine; L-lysine; Maltose; Maltohexaose; maltotriose; D-Mannose; mannotriose (beta-1,4); D-Methionine; L-methionine; L-methionyl-L-alanine; L-methionine-R-sulfoxide; L-Methionine Sulfoxide; magnesium; Mn2+; D-Mannitol; Menaquinone 7; Menaquinone 8; Sodium; Nicotinate; Nitrosochloramphenicol; Ammonium; Nitrite; Nitrazepam, Benzalin, Neozepam; O2; Ornithine; Lead; Protoheme; hydrogenphosphate; (R)-Pantothenate; L-proline; Putrescine; Ubiquinone-8; D-ribose; Riboflavin; Salicin; D-glucitol; D-serine; L-serine; Siroheme; sulfate; Spermidine; Succinate; Sucrose; Taurine; taurocholate; taurochenodeoxycholate; Thiamin; L-threonine; Trehalose; L-tryptophan; Tyramine; L-tyrosine; L-valine; Xanthine; aldehydo-D-xylose; Zinc.